Selenocompound metabolism in Desulfosporosinus acidiphilus (strain DSM 22704 / JCM 16185 / SJ4)
Subsystem of Path2Models BMID000000142684, a genome-scale metabolic model of Desulfosporosinus acidiphilus (strain DSM 22704 / JCM 16185 / SJ4). It holds 9 reactions and 17 genes.
The model assigns no subsystems; reactions are grouped by the KEGG pathway of their KEGG reaction, so a group may be only a fragment of its pathway. Arrows are two-way because the pipeline did not curate directions.

1. Hydrogen selenide:NADP+ oxidoreductase, EC 1.8.1.2, 1.8.1.9
   2 H(+) + 3 H2O + 3 NADP(+) + hydrogen selenide <-> 5 H(+) + selenous acid + 3 NADPH  (intracellular)
   Genes: Desaci_1592 or Desaci_1851 or Desaci_2952 or Desaci_3258 or Desaci_3389

2. selenite:reduced acceptor oxidoreductase, EC 1.97.1.9
   selenic acid + AH2 <-> selenous acid + H2O + an oxidized electron acceptor  (intracellular)
   Genes: Desaci_2044

3. ATP:selenide, water phosphotransferase, EC 2.7.9.3
   H2O + ATP + hydrogen selenide <-> H(+) + selenophosphate + AMP + phosphate  (intracellular)
   Genes: Desaci_3791

4. selenophosphate:L-seryl-tRNASec selenium transferase, EC 2.9.1.1
   H(+) + phosphate + L-selenocysteinyl-tRNA(Sec) <-> selenophosphate + L-seryl-tRNA(Sec)  (intracellular)
   Genes: Desaci_3792

5. ATP:selenate adenylyltransferase, EC 2.7.7.4
   2 H(+) + selenic acid + ATP <-> 2 H(+) + diphosphate(3-) + adenosine 5'-phosphoselenate  (intracellular)
   Genes: Desaci_2318 or Desaci_4273

6. Selenomethionine:tRNAMet ligase (AMP-forming), EC 6.1.1.10
   diphosphate(3-) + AMP + Sem-tRNA(Met) <-> L-selenomethionine + ATP + tRNA(Met)  (intracellular)
   Genes: Desaci_0036

7. 5-methyltetrahydropteroyltri-L-glutamate:L-selenohomocysteine Se-methyltransferase, EC 2.1.1.13, 2.1.1.14
   5 H(+) + L-selenomethionine + tetrahydropteroyltri-L-glutamate(4-) <-> 5 H(+) + selenohomocysteine + 5-methyltetrahydropteroyltri-L-glutamate(4-)  (intracellular)
   Genes: Desaci_0319 or Desaci_1203 or Desaci_2784 or Desaci_2790 or Desaci_2831

8. Selenocystathionine L-homocysteine-lyase (deaminating), EC 4.4.1.8
   2 H(+) + NH4(+) + pyruvate + selenohomocysteine <-> 2 H(+) + L-selenocystathionine + H2O  (intracellular)
   Genes: Desaci_2387

9. methaneselenol:NADP+ oxidoreductase, EC 1.8.1.9
   2 H2O + 2 NADP(+) + methylselenol <-> 2 H(+) + Methylselenic acid + 2 NADPH  (intracellular)
   Genes: Desaci_1592 or Desaci_1851 or Desaci_2952 or Desaci_3258 or Desaci_3389

Genes: Desaci_1592, Desaci_1851, Desaci_2952, Desaci_3258, Desaci_3389, Desaci_3791, Desaci_0036, Desaci_2044, Desaci_2318, Desaci_4273, Desaci_3792, Desaci_2387, Desaci_0319, Desaci_1203, Desaci_2784, Desaci_2790, Desaci_2831